Transport, periplasmatic in Escherichia coli 174900 (part 2 of 6)
Subsystem of AGORA2 Escherichia coli 174900, a genome-scale metabolic model of Escherichia coli 174900, version 2.01. It holds 1161 reactions.

- Adenosylcobalamin [cytosol] → Adenosylcobalamin [periplasm]. Release of B12 by SIMPle Diffusion, periplasmatic, no gene assigned.
- 2-Oxoglutarate [extracellular space] ⇌ 2-Oxoglutarate [periplasm]. 2-Oxoglutarate diffusion extracellular to periplasm, no gene assigned.
- 2-Oxoglutarate [periplasm] + H+ [periplasm] ⇌ 2-Oxoglutarate [cytosol] + H+ [cytosol]. 2-oxoglutarate reversible transport via symport, periplasmatic, no gene assigned.
- L-alanyl-L-aspartate [extracellular space] ⇌ L-alanyl-L-aspartate [periplasm]. L-alanyl-L-aspartate diffusion extracellular to periplasm, no gene assigned.
- L-alanyl-L-aspartate [periplasm] + ATP [cytosol] + H2O [cytosol] → ADP [cytosol] + L-alanyl-L-aspartate [cytosol] + H+ [cytosol] + phosphate [cytosol]. L-alanyl-L-aspartate transport via ABC system, periplasmatic, no gene assigned.
- L-alanyl-L-glutamine [extracellular space] ⇌ L-alanyl-L-glutamine [periplasm]. L-alanyl-L-glutamine diffusion extracellular to periplasm, no gene assigned.
- L-alanyl-L-glutamine [periplasm] + ATP [cytosol] + H2O [cytosol] → ADP [cytosol] + L-alanyl-L-glutamine [cytosol] + H+ [cytosol] + phosphate [cytosol]. L-alanyl-L-glutamine transport via ABC system, periplasmatic, no gene assigned.
- L-alanyl-L-glutamate [extracellular space] ⇌ L-alanyl-L-glutamate [periplasm]. L-alanyl-L-glutamate diffusion extracellular to periplasm, no gene assigned.
- L-alanyl-L-glutamate [periplasm] + ATP [cytosol] + H2O [cytosol] → ADP [cytosol] + L-alanyl-L-glutamate [cytosol] + H+ [cytosol] + phosphate [cytosol]. L-alanyl-L-glutamate transport via ABC system, periplasmatic, no gene assigned.
- L-alanylglycine [extracellular space] ⇌ L-alanylglycine [periplasm]. L-alanylglycine diffusion extracellular to periplasm, no gene assigned.
- L-alanylglycine [periplasm] + ATP [cytosol] + H2O [cytosol] → ADP [cytosol] + L-alanylglycine [cytosol] + H+ [cytosol] + phosphate [cytosol]. L-alanylglycine transport via ABC system, periplasmatic, no gene assigned.
- L-alanyl-L-histidine [extracellular space] ⇌ L-alanyl-L-histidine [periplasm]. L-alanyl-L-histidine diffusion extracellular to periplasm, no gene assigned.
- L-alanyl-L-histidine [periplasm] + ATP [cytosol] + H2O [cytosol] → ADP [cytosol] + L-alanyl-L-histidine [cytosol] + H+ [cytosol] + phosphate [cytosol]. L-alanyl-L-histidine transport via ABC system, periplasmatic, no gene assigned.
- L-alanyl-L-leucine [extracellular space] ⇌ L-alanyl-L-leucine [periplasm]. L-alanyl-L-leucine diffusion extracellular to periplasm, no gene assigned.
- L-alanyl-L-leucine [periplasm] + ATP [cytosol] + H2O [cytosol] → ADP [cytosol] + L-alanyl-L-leucine [cytosol] + H+ [cytosol] + phosphate [cytosol]. L-alanyl-L-leucine transport via ABC system, periplasmatic, no gene assigned.
- L-alanyl-L-threonine [extracellular space] ⇌ L-alanyl-L-threonine [periplasm]. L-alanyl-L-threonine diffusion extracellular to periplasm, no gene assigned.
- L-alanyl-L-threonine [periplasm] + ATP [cytosol] + H2O [cytosol] → ADP [cytosol] + L-alanyl-L-threonine [cytosol] + H+ [cytosol] + phosphate [cytosol]. L-alanyl-L-threonine transport via ABC system, periplasmatic, no gene assigned.
- D-alanine [extracellular space] ⇌ D-alanine [periplasm]. D-alanine diffusion extracellular to periplasm, no gene assigned.
- D-alanine [periplasm] + H+ [periplasm] ⇌ D-alanine [cytosol] + H+ [cytosol]. D-Alanine Transport via Proton Symport, periplasmatic, no gene assigned.
- L-alanine [extracellular space] ⇌ L-alanine [periplasm]. L-alanine diffusion extracellular to periplasm, no gene assigned.
- L-alanine [periplasm] ⇌ L-alanine [cytosol]. Transport of Alanine via Pat4, periplasmatic, no gene assigned.
- L-alanine [periplasm] + H+ [periplasm] → L-alanine [cytosol] + H+ [cytosol]. L-alanine transport in via proton symport, periplasmatic, no gene assigned.
- Allantoin [extracellular space] ⇌ Allantoin [periplasm]. Allantoin diffusion extracellular to periplasm, no gene assigned.
- Allantoin [periplasm] + H+ [periplasm] ⇌ Allantoin [cytosol] + H+ [cytosol]. Allatoin transport in via proton symport, periplasmatic, no gene assigned.
- 4-Hydroxyalprazolam Glucuronide [extracellular space] ⇌ 4-Hydroxyalprazolam Glucuronide [periplasm]. 4-Hydroxyalprazolam Glucuronide diffusion extracellular to periplasm, no gene assigned.
- 4-Hydroxyalprazolam Glucuronide [periplasm] + H+ [periplasm] → 4-Hydroxyalprazolam Glucuronide [cytosol] + H+ [cytosol]. Glucuronate transport in via proton symport 4-Hydroxyalprazolam Glucuronide, periplasmatic, no gene assigned.
- 4-Hydroxyalprazolam [cytosol] → 4-Hydroxyalprazolam [periplasm]. beta-glucuronidase reaction product export 4-Hydroxyalprazolam, periplasmatic, no gene assigned.
- 4-Hydroxyalprazolam [extracellular space] ⇌ 4-Hydroxyalprazolam [periplasm]. 4-Hydroxyalprazolam diffusion extracellular to periplasm, no gene assigned.
- Alpha-Hydroxyalprazolam Glucuronide [extracellular space] ⇌ Alpha-Hydroxyalprazolam Glucuronide [periplasm]. Alpha-Hydroxyalprazolam Glucuronide diffusion extracellular to periplasm, no gene assigned.
- Alpha-Hydroxyalprazolam Glucuronide [periplasm] + H+ [periplasm] → Alpha-Hydroxyalprazolam Glucuronide [cytosol] + H+ [cytosol]. Glucuronate transport in via proton symport Alpha-Hydroxyalprazolam Glucuronide, periplasmatic, no gene assigned.
- Alpha-Hydroxyalprazolam [cytosol] → Alpha-Hydroxyalprazolam [periplasm]. beta-glucuronidase reaction product export Alpha-Hydroxyalprazolam, periplasmatic, no gene assigned.
- Alpha-Hydroxyalprazolam [extracellular space] ⇌ Alpha-Hydroxyalprazolam [periplasm]. Alpha-Hydroxyalprazolam diffusion extracellular to periplasm, no gene assigned.
- Desmethylalfentanil Glucuronide (AM14 Glucuronide) [extracellular space] ⇌ Desmethylalfentanil Glucuronide (AM14 Glucuronide) [periplasm]. Desmethylalfentanil Glucuronide (AM14 Glucuronide) diffusion extracellular to periplasm, no gene assigned.
- Desmethylalfentanil Glucuronide (AM14 Glucuronide) [periplasm] + H+ [periplasm] → Desmethylalfentanil Glucuronide (AM14 Glucuronide) [cytosol] + H+ [cytosol]. Glucuronate transport in via proton symport Desmethylalfentanil Glucuronide (AM14 Glucuronide), periplasmatic, no gene assigned.
- Desmethylalfentanil (AM14) [cytosol] → Desmethylalfentanil (AM14) [periplasm]. beta-glucuronidase reaction product export Desmethylalfentanil (AM14), periplasmatic, no gene assigned.
- Desmethylalfentanil (AM14) [extracellular space] ⇌ Desmethylalfentanil (AM14) [periplasm]. Desmethylalfentanil (AM14) diffusion extracellular to periplasm, no gene assigned.
- AM1c (cyclosporine) [cytosol] → AM1c (cyclosporine) [periplasm]. beta-glucuronidase reaction product export AM1c (cyclosporine), periplasmatic, no gene assigned.
- AM1c (cyclosporine) [extracellular space] ⇌ AM1c (cyclosporine) [periplasm]. AM1c (cyclosporine) diffusion extracellular to periplasm, no gene assigned.
- AM1c-glucuronide (cyclosporine) [extracellular space] ⇌ AM1c-glucuronide (cyclosporine) [periplasm]. AM1c-glucuronide (cyclosporine) diffusion extracellular to periplasm, no gene assigned.
- AM1c-glucuronide (cyclosporine) [periplasm] + H+ [periplasm] → AM1c-glucuronide (cyclosporine) [cytosol] + H+ [cytosol]. Glucuronate transport in via proton symport AM1c-glucuronide (cyclosporine), periplasmatic, no gene assigned.
- N-(4-Hydroxyphenyl)Propanamide Glucuronide (AM5 Glucuronide) [extracellular space] ⇌ N-(4-Hydroxyphenyl)Propanamide Glucuronide (AM5 Glucuronide) [periplasm]. N-(4-Hydroxyphenyl)Propanamide Glucuronide (AM5 Glucuronide) diffusion extracellular to periplasm, no gene assigned.
- N-(4-Hydroxyphenyl)Propanamide Glucuronide (AM5 Glucuronide) [periplasm] + H+ [periplasm] → N-(4-Hydroxyphenyl)Propanamide Glucuronide (AM5 Glucuronide) [cytosol] + H+ [cytosol]. Glucuronate transport in via proton symport N-(4-Hydroxyphenyl)Propanamide Glucuronide (AM5 Glucuronide), periplasmatic, no gene assigned.
- N-(4-Hydroxyphenyl)Propanamide (AM5) [cytosol] → N-(4-Hydroxyphenyl)Propanamide (AM5) [periplasm]. beta-glucuronidase reaction product export N-(4-Hydroxyphenyl)Propanamide (AM5), periplasmatic, no gene assigned.
- N-(4-Hydroxyphenyl)Propanamide (AM5) [extracellular space] ⇌ N-(4-Hydroxyphenyl)Propanamide (AM5) [periplasm]. N-(4-Hydroxyphenyl)Propanamide (AM5) diffusion extracellular to periplasm, no gene assigned.
- Desmethylnoralfentanil Glucuronide (AM6 Glucuronide) [extracellular space] ⇌ Desmethylnoralfentanil Glucuronide (AM6 Glucuronide) [periplasm]. Desmethylnoralfentanil Glucuronide (AM6 Glucuronide) diffusion extracellular to periplasm, no gene assigned.
- Desmethylnoralfentanil Glucuronide (AM6 Glucuronide) [periplasm] + H+ [periplasm] → Desmethylnoralfentanil Glucuronide (AM6 Glucuronide) [cytosol] + H+ [cytosol]. Glucuronate transport in via proton symport Desmethylnoralfentanil Glucuronide (AM6 Glucuronide), periplasmatic, no gene assigned.
- Desmethylnoralfentanil (AM6) [cytosol] → Desmethylnoralfentanil (AM6) [periplasm]. beta-glucuronidase reaction product export Desmethylnoralfentanil (AM6), periplasmatic, no gene assigned.
- Desmethylnoralfentanil (AM6) [extracellular space] ⇌ Desmethylnoralfentanil (AM6) [periplasm]. Desmethylnoralfentanil (AM6) diffusion extracellular to periplasm, no gene assigned.
- Carboxylamiodarone Glucuronide (M19) [extracellular space] ⇌ Carboxylamiodarone Glucuronide (M19) [periplasm]. Carboxylamiodarone Glucuronide (M19) diffusion extracellular to periplasm, no gene assigned.
- Carboxylamiodarone Glucuronide (M19) [periplasm] + H+ [periplasm] → Carboxylamiodarone Glucuronide (M19) [cytosol] + H+ [cytosol]. Glucuronate transport in via proton symport Carboxylamiodarone Glucuronide (M19), periplasmatic, no gene assigned.
- Carboxylamiodarone (M12) [cytosol] → Carboxylamiodarone (M12) [periplasm]. beta-glucuronidase reaction product export Carboxylamiodarone (M12), periplasmatic, no gene assigned.
- Carboxylamiodarone (M12) [extracellular space] ⇌ Carboxylamiodarone (M12) [periplasm]. Carboxylamiodarone (M12) diffusion extracellular to periplasm, no gene assigned.
- Amiodarone Glucuronide (M16) [extracellular space] ⇌ Amiodarone Glucuronide (M16) [periplasm]. Amiodarone Glucuronide (M16) diffusion extracellular to periplasm, no gene assigned.
- Amiodarone Glucuronide (M16) [periplasm] + H+ [periplasm] → Amiodarone Glucuronide (M16) [cytosol] + H+ [cytosol]. Glucuronate transport in via proton symport Amiodarone Glucuronide (M16), periplasmatic, no gene assigned.
- Amiodarone [cytosol] → Amiodarone [periplasm]. beta-glucuronidase reaction product export Amiodarone, periplasmatic, no gene assigned.
- Amiodarone [extracellular space] ⇌ Amiodarone [periplasm]. Amiodarone diffusion extracellular to periplasm, no gene assigned.
- Amantadine M6 Glucuronide [extracellular space] ⇌ Amantadine M6 Glucuronide [periplasm]. Amantadine M6 Glucuronide diffusion extracellular to periplasm, no gene assigned.
- Amantadine M6 Glucuronide [periplasm] + H+ [periplasm] → Amantadine M6 Glucuronide [cytosol] + H+ [cytosol]. Glucuronate transport in via proton symport Amantadine M6 Glucuronide, periplasmatic, no gene assigned.
- Oxidation Product Of M3 M6 [cytosol] → Oxidation Product Of M3 M6 [periplasm]. beta-glucuronidase reaction product export Oxidation Product Of M3 M6, periplasmatic, no gene assigned.
- Oxidation Product Of M3 M6 [extracellular space] ⇌ Oxidation Product Of M3 M6 [periplasm]. Oxidation Product Of M3 M6 diffusion extracellular to periplasm, no gene assigned.
- 4-Aminobenzoylglycine Glucuronide [extracellular space] ⇌ 4-Aminobenzoylglycine Glucuronide [periplasm]. 4-Aminobenzoylglycine Glucuronide diffusion extracellular to periplasm, no gene assigned.
- 4-Aminobenzoylglycine Glucuronide [periplasm] + H+ [periplasm] → 4-Aminobenzoylglycine Glucuronide [cytosol] + H+ [cytosol]. Glucuronate transport in via proton symport 4-Aminobenzoylglycine Glucuronide, periplasmatic, no gene assigned.
- 4-Aminobenzoylglycine [cytosol] → 4-Aminobenzoylglycine [periplasm]. beta-glucuronidase reaction product export 4-Aminobenzoylglycine, periplasmatic, no gene assigned.
- 4-Aminobenzoylglycine [extracellular space] ⇌ 4-Aminobenzoylglycine [periplasm]. 4-Aminobenzoylglycine diffusion extracellular to periplasm, no gene assigned.
- 7-Amino Nitrozepam [extracellular space] ⇌ 7-Amino Nitrozepam [periplasm]. 7-Amino Nitrozepam diffusion extracellular to periplasm, no gene assigned.
- L-arabinose [extracellular space] ⇌ L-arabinose [periplasm]. L-arabinose diffusion extracellular to periplasm, no gene assigned.
- L-arabinose [periplasm] + ATP [cytosol] + H2O [cytosol] → ADP [cytosol] + L-arabinose [cytosol] + H+ [cytosol] + phosphate [cytosol]. L-arabinose transport via ABC system, periplasmatic (EC 3.6.3.17), no gene assigned.
- L-arabinose [periplasm] + H+ [periplasm] ⇌ L-arabinose [cytosol] + H+ [cytosol]. L-arabinose transport via proton symport, periplasmatic, no gene assigned.
- Arbutin [extracellular space] ⇌ Arbutin [periplasm]. Arbutin diffusion extracellular to periplasm, no gene assigned.
- Arbutin [periplasm] + Phosphoenolpyruvate [cytosol] → Arbutin 6-phosphate [cytosol] + Pyruvate [cytosol]. arbutin transport via PEP:Pyr PTS, periplasmatic, no gene assigned.
- L-arginine [extracellular space] ⇌ L-arginine [periplasm]. L-arginine diffusion extracellular to periplasm, no gene assigned.
- L-arginine [periplasm] + Ornithine [cytosol] ⇌ L-arginine [cytosol] + Ornithine [periplasm]. Y+Lat2 Utilized Transport, periplasmatic, no gene assigned.
- ATP [cytosol] + H2O [cytosol] + Ornithine [periplasm] → ADP [cytosol] + H+ [cytosol] + Ornithine [cytosol] + phosphate [cytosol]. ornithine transport via ABC system, periplasmatic (EC 3.6.3.21), no gene assigned.
- Ornithine [cytosol] + Putrescine [periplasm] ⇌ Ornithine [periplasm] + Putrescine [cytosol]. putrescine/ornithine antiporter, periplasmatic, no gene assigned.
- Ornithine [extracellular space] ⇌ Ornithine [periplasm]. Ornithine diffusion extracellular to periplasm, no gene assigned.
- Putrescine [cytosol] → Putrescine [periplasm]. putrescine excretion (cytosol to extracellular), periplasmatic, no gene assigned.
- ATP [cytosol] + H2O [cytosol] + Putrescine [periplasm] → ADP [cytosol] + H+ [cytosol] + phosphate [cytosol] + Putrescine [cytosol]. Putrescine-ABC transport, periplasmatic (EC 3.6.3.31), no gene assigned.
- H+ [periplasm] + Putrescine [periplasm] → H+ [cytosol] + Putrescine [cytosol]. putrescine transport in via proton symport, periplasmatic, no gene assigned.
- Putrescine [extracellular space] ⇌ Putrescine [periplasm]. Putrescine diffusion extracellular to periplasm, no gene assigned.
- L-asparagine [extracellular space] ⇌ L-asparagine [periplasm]. L-asparagine diffusion extracellular to periplasm, no gene assigned.
- L-asparagine [periplasm] + H+ [periplasm] ⇌ L-asparagine [cytosol] + H+ [cytosol]. L-asparagine reversible transport via proton symport, periplasmatic, no gene assigned.
- arsenite [extracellular space] ⇌ arsenite [periplasm]. arsenite diffusion extracellular to periplasm, no gene assigned.
- arsenite [periplasm] ⇌ arsenite [cytosol]. arsenite transport via diffusion, periplasmatic, no gene assigned.
- arsenate [extracellular space] ⇌ arsenate [periplasm]. arsenate diffusion extracellular to periplasm, no gene assigned.
- arsenate [periplasm] ⇌ arsenate [cytosol]. Arsenate transport via permease, periplasmatic, no gene assigned.
- L-aspartate [extracellular space] ⇌ L-aspartate [periplasm]. L-aspartate diffusion extracellular to periplasm, no gene assigned.
- L-aspartate [periplasm] + ATP [cytosol] + H2O [cytosol] → ADP [cytosol] + L-aspartate [cytosol] + H+ [cytosol] + phosphate [cytosol]. L-aspartate transport via ABC system, periplasmatic (EC 3.6.3.21), no gene assigned.
- L-aspartate [periplasm] + 2 H+ [periplasm] → L-aspartate [cytosol] + 2 H+ [cytosol]. Aspartate transport via proton symport (2 H) irreversible, periplasmatic, no gene assigned.
- L-aspartate [periplasm] + 3 H+ [periplasm] → L-aspartate [cytosol] + 3 H+ [cytosol]. L-asparate transport via proton symport (3 H), periplasmatic, no gene assigned.
- atorvastatin-acid [cytosol] → atorvastatin-acid [periplasm]. beta-glucuronidase reaction product export atorvastatin-acid, periplasmatic, no gene assigned.
- atorvastatin-acid [extracellular space] ⇌ atorvastatin-acid [periplasm]. atorvastatin-acid diffusion extracellular to periplasm, no gene assigned.
- atorvastatin-acyl-glucuronide / G2 [extracellular space] ⇌ atorvastatin-acyl-glucuronide / G2 [periplasm]. atorvastatin-acyl-glucuronide / G2 diffusion extracellular to periplasm, no gene assigned.
- atorvastatin-acyl-glucuronide / G2 [periplasm] + H+ [periplasm] → atorvastatin-acyl-glucuronide / G2 [cytosol] + H+ [cytosol]. Glucuronate transport in via proton symport atorvastatin-acyl-glucuronide / G2, periplasmatic, no gene assigned.
- atorvastatin-ether-glucuronide -G1 [extracellular space] ⇌ atorvastatin-ether-glucuronide -G1 [periplasm]. atorvastatin-ether-glucuronide -G1 diffusion extracellular to periplasm, no gene assigned.
- atorvastatin-ether-glucuronide -G1 [periplasm] + H+ [periplasm] → atorvastatin-ether-glucuronide -G1 [cytosol] + H+ [cytosol]. Glucuronate transport in via proton symport atorvastatin-ether-glucuronide -G1, periplasmatic, no gene assigned.
- atorvastatin-lactone-ether-glucuronide / G3 [extracellular space] ⇌ atorvastatin-lactone-ether-glucuronide / G3 [periplasm]. atorvastatin-lactone-ether-glucuronide / G3 diffusion extracellular to periplasm, no gene assigned.
- atorvastatin-lactone-ether-glucuronide / G3 [periplasm] + H+ [periplasm] → atorvastatin-lactone-ether-glucuronide / G3 [cytosol] + H+ [cytosol]. Glucuronate transport in via proton symport atorvastatin-lactone-ether-glucuronide / G3, periplasmatic, no gene assigned.
- atorvastatin-lactone [cytosol] → atorvastatin-lactone [periplasm]. beta-glucuronidase reaction product export atorvastatin-lactone, periplasmatic, no gene assigned.
- atorvastatin-lactone [extracellular space] ⇌ atorvastatin-lactone [periplasm]. atorvastatin-lactone diffusion extracellular to periplasm, no gene assigned.
- Bis-(P-Hydroxy-Phenyl)-Pyridyl-2-Methane Glucuronide [extracellular space] ⇌ Bis-(P-Hydroxy-Phenyl)-Pyridyl-2-Methane Glucuronide [periplasm]. Bis-(P-Hydroxy-Phenyl)-Pyridyl-2-Methane Glucuronide diffusion extracellular to periplasm, no gene assigned.
- Bis-(P-Hydroxy-Phenyl)-Pyridyl-2-Methane Glucuronide [periplasm] + H+ [periplasm] → Bis-(P-Hydroxy-Phenyl)-Pyridyl-2-Methane Glucuronide [cytosol] + H+ [cytosol]. Glucuronate transport in via proton symport Bis-(P-Hydroxy-Phenyl)-Pyridyl-2-Methane Glucuronide, periplasmatic, no gene assigned.
- (Bis-(P-Hydroxyphenyl)-Pyridyl-2-Methane [cytosol] → (Bis-(P-Hydroxyphenyl)-Pyridyl-2-Methane [periplasm]. beta-glucuronidase reaction product export (Bis-(P-Hydroxyphenyl)-Pyridyl-2-Methane, periplasmatic, no gene assigned.
- (Bis-(P-Hydroxyphenyl)-Pyridyl-2-Methane [extracellular space] ⇌ (Bis-(P-Hydroxyphenyl)-Pyridyl-2-Methane [periplasm]. (Bis-(P-Hydroxyphenyl)-Pyridyl-2-Methane diffusion extracellular to periplasm, no gene assigned.
- BILR 355 [cytosol] → BILR 355 [periplasm]. beta-glucuronidase reaction product export BILR 355, periplasmatic, no gene assigned.
- BILR 355 [extracellular space] ⇌ BILR 355 [periplasm]. BILR 355 diffusion extracellular to periplasm, no gene assigned.
- BILR M10 [extracellular space] ⇌ BILR M10 [periplasm]. BILR M10 diffusion extracellular to periplasm, no gene assigned.
- BILR M10 [periplasm] + H+ [periplasm] → BILR M10 [cytosol] + H+ [cytosol]. Glucuronate transport in via proton symport BILR M10, periplasmatic, no gene assigned.
- BILR M12 [extracellular space] ⇌ BILR M12 [periplasm]. BILR M12 diffusion extracellular to periplasm, no gene assigned.
- BILR M12 [periplasm] + H+ [periplasm] → BILR M12 [cytosol] + H+ [cytosol]. Glucuronate transport in via proton symport BILR M12, periplasmatic, no gene assigned.
- BILR M14 [cytosol] → BILR M14 [periplasm]. beta-glucuronidase reaction product export BILR M14, periplasmatic, no gene assigned.
- BILR M14 [extracellular space] ⇌ BILR M14 [periplasm]. BILR M14 diffusion extracellular to periplasm, no gene assigned.
- BILR M15 [extracellular space] ⇌ BILR M15 [periplasm]. BILR M15 diffusion extracellular to periplasm, no gene assigned.
- BILR M15 [periplasm] + H+ [periplasm] → BILR M15 [cytosol] + H+ [cytosol]. Glucuronate transport in via proton symport BILR M15, periplasmatic, no gene assigned.
- BILR M16 [extracellular space] ⇌ BILR M16 [periplasm]. BILR M16 diffusion extracellular to periplasm, no gene assigned.
- BILR M16 [periplasm] + H+ [periplasm] → BILR M16 [cytosol] + H+ [cytosol]. Glucuronate transport in via proton symport BILR M16, periplasmatic, no gene assigned.
- BILR M7 [cytosol] → BILR M7 [periplasm]. beta-glucuronidase reaction product export BILR M7, periplasmatic, no gene assigned.
- BILR M7 [extracellular space] ⇌ BILR M7 [periplasm]. BILR M7 diffusion extracellular to periplasm, no gene assigned.
- Bosentan Glucuronide [extracellular space] ⇌ Bosentan Glucuronide [periplasm]. Bosentan Glucuronide diffusion extracellular to periplasm, no gene assigned.
- Bosentan Glucuronide [periplasm] + H+ [periplasm] → Bosentan Glucuronide [cytosol] + H+ [cytosol]. Glucuronate transport in via proton symport Bosentan Glucuronide, periplasmatic, no gene assigned.
- Bosentan [cytosol] → Bosentan [periplasm]. beta-glucuronidase reaction product export Bosentan, periplasmatic, no gene assigned.
- Bosentan [extracellular space] ⇌ Bosentan [periplasm]. Bosentan diffusion extracellular to periplasm, no gene assigned.
- Biotin [extracellular space] ⇌ Biotin [periplasm]. Biotin diffusion extracellular to periplasm, no gene assigned.
- Biotin [periplasm] ⇌ Biotin [cytosol]. Biotin uptake via permease (reversible), periplasmatic, no gene assigned.
- butanesulfonate [extracellular space] ⇌ butanesulfonate [periplasm]. butanesulfonate diffusion extracellular to periplasm, no gene assigned.
- ATP [cytosol] + butanesulfonate [periplasm] + H2O [cytosol] → ADP [cytosol] + butanesulfonate [cytosol] + H+ [cytosol] + phosphate [cytosol]. butanesulfonate transport via ABC system, periplasmatic, no gene assigned.
- Benzamide [periplasm] + H+ [periplasm] ⇌ Benzamide [cytosol] + H+ [cytosol]. Benzamide transport via proton symport, periplasm, no gene assigned.
- Benzoic Acid Glucuronide [extracellular space] ⇌ Benzoic Acid Glucuronide [periplasm]. Benzoic Acid Glucuronide diffusion extracellular to periplasm, no gene assigned.
- Benzoic Acid Glucuronide [periplasm] + H+ [periplasm] → Benzoic Acid Glucuronide [cytosol] + H+ [cytosol]. Glucuronate transport in via proton symport Benzoic Acid Glucuronide, periplasmatic, no gene assigned.
- benzoate [cytosol] → benzoate [periplasm]. beta-glucuronidase reaction product export Benzoate, periplasmatic, no gene assigned.
- benzoate [extracellular space] ⇌ benzoate [periplasm]. benzoate diffusion extracellular to periplasm, no gene assigned.
- chenodeoxycholate [extracellular space] ⇌ chenodeoxycholate [periplasm]. chenodeoxycholate diffusion extracellular to periplasm, no gene assigned.
- chenodeoxycholate [periplasm] + H+ [periplasm] ⇌ chenodeoxycholate [cytosol] + H+ [cytosol]. Bile acid transport, chenodeoxycholate, periplasmatic, no gene assigned.
- calcium(2+) [extracellular space] ⇌ calcium(2+) [periplasm]. calcium(2+) diffusion extracellular to periplasm (EC 3.6.3.8), no gene assigned.
- calcium(2+) [periplasm] + H+ [cytosol] → calcium(2+) [cytosol] + H+ [periplasm]. Calcium transport via proton antiport, irreversible, periplasmatic, no gene assigned.
- S-carboxy ibuprofen glucuronide [extracellular space] ⇌ S-carboxy ibuprofen glucuronide [periplasm]. S-carboxy ibuprofen glucuronide diffusion extracellular to periplasm, no gene assigned.
- S-carboxy ibuprofen glucuronide [periplasm] + H+ [periplasm] → S-carboxy ibuprofen glucuronide [cytosol] + H+ [cytosol]. Glucuronate transport in via proton symport (in),S-carboxy ibuprofen glucuronide, periplasmatic, no gene assigned.
- S-carboxy ibuprofen [cytosol] → S-carboxy ibuprofen [periplasm]. beta-glucuronidase reaction product export,S-carboxy ibuprofen, periplasmatic, no gene assigned.
- S-carboxy ibuprofen [extracellular space] ⇌ S-carboxy ibuprofen [periplasm]. S-carboxy ibuprofen diffusion extracellular to periplasm, no gene assigned.
- Cob(I)alamin [extracellular space] ⇌ Cob(I)alamin [periplasm]. Cob(I)alamin diffusion extracellular to periplasm, no gene assigned.
- ATP [cytosol] + Cob(I)alamin [periplasm] + H2O [cytosol] → ADP [cytosol] + Cob(I)alamin [cytosol] + H+ [cytosol] + phosphate [cytosol]. Cob(1)alamin transport via ABC system, periplasmatic (EC 3.6.3.33), no gene assigned.
- Cob(I)alamin [cytosol] → Cob(I)alamin [periplasm]. Cobalamin secretion, periplasmatic, no gene assigned.
- Cob(II)alamin [extracellular space] ⇌ Cob(II)alamin [periplasm]. Cob(II)alamin diffusion extracellular to periplasm, no gene assigned.
- ATP [cytosol] + Cob(II)alamin [periplasm] + H2O [cytosol] → ADP [cytosol] + Cob(II)alamin [cytosol] + H+ [cytosol] + phosphate [cytosol]. Cob(II)alamin transport via ABC system, periplasmatic, no gene assigned.
- Carbamazepine Glucuronide [extracellular space] ⇌ Carbamazepine Glucuronide [periplasm]. Carbamazepine Glucuronide diffusion extracellular to periplasm, no gene assigned.
- Carbamazepine Glucuronide [periplasm] + H+ [periplasm] → Carbamazepine Glucuronide [cytosol] + H+ [cytosol]. Glucuronate transport in via proton symport Carbamazepine Glucuronide, periplasmatic, no gene assigned.
- Carbamazepine [cytosol] → Carbamazepine [periplasm]. beta-glucuronidase reaction product export Carbamazepine, periplasmatic, no gene assigned.
- Carbamazepine [extracellular space] ⇌ Carbamazepine [periplasm]. Carbamazepine diffusion extracellular to periplasm, no gene assigned.
- ATP [cytosol] + Cadmium [cytosol] + H2O [cytosol] → ADP [cytosol] + Cadmium [periplasm] + H+ [cytosol] + phosphate [cytosol]. cadmium transport out via ABC system, periplasmatic, no gene assigned.
- Cadmium [extracellular space] ⇌ Cadmium [periplasm]. Cadmium diffusion extracellular to periplasm, no gene assigned.
- CD6168 Glucuronide [extracellular space] ⇌ CD6168 Glucuronide [periplasm]. CD6168 Glucuronide diffusion extracellular to periplasm, no gene assigned.
- CD6168 Glucuronide [periplasm] + H+ [periplasm] → CD6168 Glucuronide [cytosol] + H+ [cytosol]. Glucuronate transport in via proton symport CD6168 Glucuronide, periplasmatic, no gene assigned.
- CD6168 [cytosol] → CD6168 [periplasm]. beta-glucuronidase reaction product export CD6168, periplasmatic, no gene assigned.
- CD6168 [extracellular space] ⇌ CD6168 [periplasm]. CD6168 diffusion extracellular to periplasm, no gene assigned.
- cellobiose [extracellular space] ⇌ cellobiose [periplasm]. cellobiose diffusion extracellular to periplasm, no gene assigned.
- cellobiose [periplasm] + Phosphoenolpyruvate [cytosol] → 6-Phospho-beta-D-glucosyl-(1,4)-D-glucose [cytosol] + Pyruvate [cytosol]. cellobiose transport via PEPPyr PTS, periplasmatic, no gene assigned.
- L-cysteinylglycine [extracellular space] ⇌ L-cysteinylglycine [periplasm]. L-cysteinylglycine diffusion extracellular to periplasm, no gene assigned.
- ATP [cytosol] + L-cysteinylglycine [periplasm] + H2O [cytosol] → ADP [cytosol] + L-cysteinylglycine [cytosol] + H+ [cytosol] + phosphate [cytosol]. L-cysteinylglycine transport via ABC system, periplasmatic, no gene assigned.
- Chloramphenicol 3-Glucuronide [extracellular space] ⇌ Chloramphenicol 3-Glucuronide [periplasm]. Chloramphenicol 3-Glucuronide diffusion extracellular to periplasm, no gene assigned.
- Chloramphenicol 3-Glucuronide [periplasm] + H+ [periplasm] → Chloramphenicol 3-Glucuronide [cytosol] + H+ [cytosol]. Glucuronate transport in via proton symport Chloramphenicol 3-Glucuronide, periplasmatic, no gene assigned.
- Chloramphenicol [cytosol] → Chloramphenicol [periplasm]. beta-glucuronidase reaction product export Chloramphenicol, periplasmatic, no gene assigned.
- Chloramphenicol [extracellular space] ⇌ Chloramphenicol [periplasm]. Chloramphenicol diffusion extracellular to periplasm, no gene assigned.
- Cholate [extracellular space] ⇌ Cholate [periplasm]. Cholate diffusion extracellular to periplasm, no gene assigned.
- Cholate [periplasm] + H+ [periplasm] ⇌ Cholate [cytosol] + H+ [cytosol]. Bile acid transport, cholate, periplasmatic, no gene assigned.
- Choline [extracellular space] ⇌ Choline [periplasm]. Choline diffusion extracellular to periplasm, no gene assigned.
- Choline [periplasm] + H+ [periplasm] ⇌ Choline [cytosol] + H+ [cytosol]. choline transport via proton symport, reversible, periplasmatic, no gene assigned.
- Citrate [extracellular space] ⇌ Citrate [periplasm]. Citrate diffusion extracellular to periplasm, no gene assigned.
- Citrate [periplasm] + Succinate [cytosol] ⇌ Citrate [cytosol] + Succinate [periplasm]. Citrate transport via succinate antiport, periplasmatic, no gene assigned.
- 2 H+ [periplasm] + Succinate [periplasm] → 2 H+ [cytosol] + Succinate [cytosol]. succinate transport via proton symport (2 H), periplasmatic, no gene assigned.
- Succinate [cytosol] ⇌ Succinate [periplasm]. Succinate transport via diffusion, periplasmatic, no gene assigned.
- 3 H+ [periplasm] + Succinate [periplasm] → 3 H+ [cytosol] + Succinate [cytosol]. Succintate transport via proton symport (3 H), periplasmatic, no gene assigned.
- Succinate [extracellular space] ⇌ Succinate [periplasm]. Succinate diffusion extracellular to periplasm, no gene assigned.
- Carboxycelecoxib Glucuronide [extracellular space] ⇌ Carboxycelecoxib Glucuronide [periplasm]. Carboxycelecoxib Glucuronide diffusion extracellular to periplasm, no gene assigned.
- Carboxycelecoxib Glucuronide [periplasm] + H+ [periplasm] → Carboxycelecoxib Glucuronide [cytosol] + H+ [cytosol]. Glucuronate transport in via proton symport Carboxycelecoxib Glucuronide, periplasmatic, no gene assigned.
- Carboxycelecoxib [cytosol] → Carboxycelecoxib [periplasm]. beta-glucuronidase reaction product export Carboxycelecoxib, periplasmatic, no gene assigned.
- Carboxycelecoxib [extracellular space] ⇌ Carboxycelecoxib [periplasm]. Carboxycelecoxib diffusion extracellular to periplasm, no gene assigned.
- Celecoxib Glucuronide [extracellular space] ⇌ Celecoxib Glucuronide [periplasm]. Celecoxib Glucuronide diffusion extracellular to periplasm, no gene assigned.
- Celecoxib Glucuronide [periplasm] + H+ [periplasm] → Celecoxib Glucuronide [cytosol] + H+ [cytosol]. Glucuronate transport in via proton symport Celecoxib Glucuronide, periplasmatic, no gene assigned.
- Celecoxib [cytosol] → Celecoxib [periplasm]. beta-glucuronidase reaction product export Celecoxib, periplasmatic, no gene assigned.
- Celecoxib [extracellular space] ⇌ Celecoxib [periplasm]. Celecoxib diffusion extracellular to periplasm, no gene assigned.
- Clopidogrel Carboxylic Acid [cytosol] → Clopidogrel Carboxylic Acid [periplasm]. beta-glucuronidase reaction product export Clopidogrel Carboxylic Acid, periplasmatic, no gene assigned.
- Clopidogrel Carboxylic Acid [extracellular space] ⇌ Clopidogrel Carboxylic Acid [periplasm]. Clopidogrel Carboxylic Acid diffusion extracellular to periplasm, no gene assigned.
- Clopidogrel Acyl-Beta-D-Glucuronide [extracellular space] ⇌ Clopidogrel Acyl-Beta-D-Glucuronide [periplasm]. Clopidogrel Acyl-Beta-D-Glucuronide diffusion extracellular to periplasm, no gene assigned.
- Clopidogrel Acyl-Beta-D-Glucuronide [periplasm] + H+ [periplasm] → Clopidogrel Acyl-Beta-D-Glucuronide [cytosol] + H+ [cytosol]. Glucuronate transport in via proton symport Clopidogrel Acyl-Beta-D-Glucuronide, periplasmatic, no gene assigned.
- Chloride [extracellular space] ⇌ Chloride [periplasm]. Chloride diffusion extracellular to periplasm, no gene assigned.
- Chloride [periplasm] ⇌ Chloride [cytosol]. Major Facilitator(MFS) TCDB:2.A.1.14.6, periplasmatic, no gene assigned.
- CO2 [extracellular space] ⇌ CO2 [periplasm]. carbon dioxide diffusion extracellular to periplasm, no gene assigned.
- CO2 [periplasm] ⇌ CO2 [cytosol]. CO2 Transporter via Diffusion, periplasmatic, no gene assigned.
- Co2+ [extracellular space] ⇌ Co2+ [periplasm]. Co2+ diffusion extracellular to periplasm, no gene assigned.
- Co2+ [cytosol] ⇌ Co2+ [periplasm]. cobalt transport in/out via permease (no H+), periplasmatic, no gene assigned.
- L-Carnitine [extracellular space] ⇌ L-Carnitine [periplasm]. L-Carnitine diffusion extracellular to periplasm, no gene assigned.
- L-Carnitine [periplasm] + gamma-butyrobetaine [cytosol] ⇌ L-Carnitine [cytosol] + gamma-butyrobetaine [periplasm]. Carnitine/butyrobetaine antiporter, periplasmatic, no gene assigned.
- gamma-butyrobetaine [extracellular space] ⇌ gamma-butyrobetaine [periplasm]. gamma-butyrobetaine diffusion extracellular to periplasm, no gene assigned.
- cerivastatin-M1 [cytosol] → cerivastatin-M1 [periplasm]. beta-glucuronidase reaction product export cerivastatin-M1, periplasmatic, no gene assigned.
- cerivastatin-M1 [extracellular space] ⇌ cerivastatin-M1 [periplasm]. cerivastatin-M1 diffusion extracellular to periplasm, no gene assigned.
- cerivastatin-M23 [cytosol] → cerivastatin-M23 [periplasm]. beta-glucuronidase reaction product export cerivastatin-M23, periplasmatic, no gene assigned.
- cerivastatin-M23 [extracellular space] ⇌ cerivastatin-M23 [periplasm]. cerivastatin-M23 diffusion extracellular to periplasm, no gene assigned.
- cytosine [extracellular space] ⇌ cytosine [periplasm]. cytosine diffusion extracellular to periplasm, no gene assigned.
- cytosine [periplasm] + H+ [periplasm] → cytosine [cytosol] + H+ [cytosol]. cytosine transport in via proton symport, periplasmatic, no gene assigned.
- crotonobetaine [extracellular space] ⇌ crotonobetaine [periplasm]. crotonobetaine diffusion extracellular to periplasm, no gene assigned.
- crotonobetaine [cytosol] → crotonobetaine [periplasm]. Crotonobetaine transport, periplasmatic, no gene assigned.